FastCoreTest (opencobra/cobratoolbox): genome-scale metabolic model of Homo sapiens
File FastCoreTest.mat in the GitHub repository opencobra/cobratoolbox.
The file attaches 20 equations to neighbouring reactions; they are shown with the reactions that they have in BiGG.

The model has 5317 reactions, 2960 metabolites and 1913 genes. Metabolites by compartment: cytosol 986, extracellular space 597, mitochondrion 457, endoplasmic reticulum 234, Golgi apparatus 217, lysosome 198, peroxisome 197, nucleus 74.

Subsystems (reactions, genes):
- Transport, extracellular: 1339, 255
- Exchange/demand reaction: 626, 0
- Fatty acid oxidation: 577, 79
- Transport, mitochondrial: 280, 30
- Nucleotide interconversion: 161, 115
- Transport, endoplasmic reticular: 130, 10
- Transport, peroxisomal: 117, 10
- N-glycan synthesis: 83, 36
- Unassigned: 81, 73
- Bile acid synthesis: 79, 42
- Sphingolipid metabolism: 77, 50
- Keratan sulfate degradation: 75, 11
- Transport, lysosomal: 73, 24
- Transport, golgi apparatus: 66, 7
- Keratan sulfate synthesis: 59, 21
- Folate metabolism: 57, 15
- Transport, nuclear: 50, 0
- Steroid metabolism: 50, 40
- Phosphatidylinositol phosphate metabolism: 50, 43
- Inositol phosphate metabolism: 49, 56
- Blood group synthesis: 46, 11
- Tyrosine metabolism: 45, 41
- Cholesterol metabolism: 44, 29
- Glycerophospholipid metabolism: 44, 70
- Chondroitin sulfate degradation: 44, 10
- Vitamin A metabolism: 42, 28
- Fatty acid synthesis: 42, 14
- Glycolysis/gluconeogenesis: 39, 79
- Pentose phosphate pathway: 37, 22
- Valine, leucine, and isoleucine metabolism: 36, 37
- Urea cycle: 33, 21
- Pyrimidine catabolism: 31, 25
- Arginine and Proline Metabolism: 31, 19
- Miscellaneous: 31, 47
- Glycine, serine, alanine and threonine metabolism: 30, 23
- Tryptophan metabolism: 30, 33
- Aminosugar metabolism: 30, 29
- Eicosanoid metabolism: 30, 18
- Pyruvate metabolism: 28, 32
- Heparan sulfate degradation: 27, 6
- Methionine and cysteine metabolism: 26, 25
- Purine catabolism: 26, 25
- Starch and sucrose metabolism: 23, 27
- Fructose and mannose metabolism: 23, 31
- Citric acid cycle: 20, 28
- NAD metabolism: 19, 21
- Pyrimidine synthesis: 17, 14
- Glutathione metabolism: 16, 25
- CoA synthesis: 16, 10
- Glutamate metabolism: 15, 20
- Lysine metabolism: 14, 9
- Ubiquinone synthesis: 14, 4
- Cytochrome metabolism: 14, 15
- O-glycan synthesis: 14, 23
- Purine synthesis: 13, 6
- Alanine and aspartate metabolism: 13, 14
- N-glycan degradation: 12, 11
- Biotin metabolism: 12, 2
- Tetrahydrobiopterin metabolism: 12, 6
- Dietary fiber binding: 12, 0
- Propanoate metabolism: 11, 22
- Glyoxylate and dicarboxylate metabolism: 11, 23
- Vitamin B6 metabolism: 11, 4
- Heme synthesis: 10, 8
- Triacylglycerol synthesis: 10, 26
- Galactose metabolism: 10, 14
- Histidine metabolism: 10, 15
- beta-Alanine metabolism: 9, 18
- Vitamin D metabolism: 8, 3
- Taurine and hypotaurine metabolism: 8, 6
- Oxidative phosphorylation: 8, 100
- Vitamin B2 metabolism: 7, 9
- ROS detoxification: 7, 4
- Phenylalanine metabolism: 7, 10
- Vitamin C metabolism: 6, 2
- CoA catabolism: 6, 11
- Thiamine metabolism: 6, 2
- Squalene and cholesterol synthesis: 6, 7
- Hyaluronan metabolism: 5, 7
- Glycosphingolipid metabolism: 5, 1
- C5-branched dibasic acid metabolism: 4, 3
- Butanoate metabolism: 3, 9
- Nucleotide salvage pathway: 3, 2
- R group synthesis: 3, 0
- D-alanine metabolism: 3, 3
- Limonene and pinene degradation: 3, 2
- Cysteine Metabolism: 3, 4
- Heme degradation: 2, 4
- Androgen and estrogen synthesis and metabolism: 1, 1
- Arachidonic acid metabolism: 1, 4

Biomass reaction Generic human biomass reaction: 20.6508 Water [cytosol] + 20.7045 ATP [cytosol] + 0.385872 L-glutamate(1-) [cytosol] + 0.352607 L-aspartate(1-) [cytosol] + 0.036117 GTP [cytosol] + 0.279425 L-asparagine [cytosol] + 0.505626 L-alanine [cytosol] + 0.046571 L-cysteine [cytosol] + 0.325996 L-glutamine [cytosol] + 0.538891 Glycine [cytosol] + 0.392525 L-serine [cytosol] + 0.31269 L-threonine [cytosol] + 0.592114 L-lysinium(1+) [cytosol] + 0.35926 L-argininium(1+) [cytosol] + 0.153018 L-methionine [cytosol] + 0.023315 1-phosphatidyl-1D-myo-inositol(1-) [cytosol] + 0.039036 CTP [cytosol] + 0.154463 Phosphatidylcholine [cytosol] + 0.055374 phosphatidylethanolamine [cytosol] + 0.020401 cholesterol [cytosol] + 0.002914 phosphatidylglycerol(1-) [cytosol] + 0.011658 cardiolipin [cytosol] + 0.053446 UTP [cytosol] + 0.009898 dGTP [nucleus] + 0.009442 dCTP [nucleus] + 0.013183 dATP [nucleus] + 0.013091 dTTP [nucleus] + 0.275194 D-Glucose 6-phosphate [cytosol] + 0.126406 L-histidine [cytosol] + 0.159671 L-tyrosine [cytosol] + 0.286078 L-isoleucine [cytosol] + 0.545544 L-leucine [cytosol] + 0.013306 L-tryptophan [cytosol] + 0.259466 L-phenylalanine [cytosol] + 0.412484 L-proline [cytosol] + 0.005829 phosphatidylserine [cytosol] + 0.017486 sphingomyelin betaine [cytosol] + 0.352607 L-valine [cytosol] => 20.6508 ADP [cytosol] + 20.6508 proton [cytosol] + 20.6508 hydrogenphosphate [cytosol]